AGORA2 Staphylococcus sciuri subsp sciuri Z8: Nitrogen metabolism
Organism: Staphylococcus sciuri subsp sciuri Z8
3 reactions and 3 genes.

1. nitric oxide dioxygenase (NODOx), EC 1.14.12.17
   NADH + 2 Nitric oxide + 2 O2 → H+ + NAD+ + 2 Nitrate  (cytosol)
   Genes: g.244081.CDS.1611 or g.244081.CDS.1858

2. nitrate reductase NADPH (NTRARy), EC 1.7.1.3
   H+ + NADPH + Nitrate → H2O + NADP+ + Nitrite  (cytosol)
   Genes: g.244081.CDS.1635

3. nitric oxide dioxygenase (NODOy), EC 1.14.12.17
   NADPH + 2 Nitric oxide + 2 O2 → H+ + NADP+ + 2 Nitrate  (cytosol)
   Genes: g.244081.CDS.1611 or g.244081.CDS.1858